One subsystem of SRR9205927.asm1 (Gibbons-Lab/2021_microbiome_course_data), a genome-scale metabolic model of an organism or community that the file does not name: 4 reactions and 3 genes.
The model file names no subsystems; reactions are grouped by the subsystem or pathway that their identifiers have in BiGG, VMH, KEGG or MetaCyc, so a group may be only a fragment of its pathway.

reaction | equation | compartment | EC | gene rule | PMID
Cytochrome-c oxidase (2 protons translocated) periplasm | 2 Ferrocytochrome C [cytosol] + 4 H+ [cytosol] + 0.5 O2 [cytosol] -> 2 Ferricytochrome c [cytosol] + H2O [cytosol] + 2 H+ [periplasm] | several | 1.9.3.1 | - | -
Cytochrome b Cytochrome c electron transfer | Ferricytochrome c + Ferrocytochrome c C42H53FeN8O6S2 <-> Ferricytochrome b + Ferrocytochrome C | cytosol | - | k141_14_50 | -
Cytochrome b Menaquinone oxidoreductase | 2 Ferricytochrome b [cytosol] + Menaquinol 8 [cytosol] -> 2 Ferrocytochrome c C42H53FeN8O6S2 [cytosol] + 2 H+ [periplasm] + Menaquinone 8 [cytosol] | several | - | - | -
Menaquinone:FAD oxidoreductase | FADH2 + Menaquinone 8 -> FAD + Menaquinol 8 | cytosol | - | k141_37_2 or (k141_37_1 and k141_37_2) | -

Subsystem: Energy Metabolism